Fatty acid degradation in Corynebacterium efficiens (strain DSM 44549 / YS-314 / AJ 12310 / JCM 11189 / NBRC 100395)
Subsystem of Path2Models BMID000000141071, a genome-scale metabolic model of Corynebacterium efficiens (strain DSM 44549 / YS-314 / AJ 12310 / JCM 11189 / NBRC 100395). It holds 20 reactions and 32 genes.
The model assigns no subsystems; reactions are grouped by the KEGG pathway of their KEGG reaction, so a group may be only a fragment of its pathway. Arrows are two-way because the pipeline did not curate directions.

1. butanoyl-CoA:acetyl-CoA C-butanoyltransferase (MNXR343_i), EC 2.3.1.155, 2.3.1.16, 2.3.1.9
   CoA + 3-oxohexanoyl-CoA <-> acetyl-CoA(4-) + butanoyl-CoA  (intracellular)
   Genes: CE0731 or CE2295 or CE0325 or CE0673 or CE1270
   KEGG R01177

2. Hexanoyl-CoA:acetyl-CoA C-acyltransferase (MNXR344_i), EC 2.3.1.155, 2.3.1.16, 2.3.1.9
   CoA + 3-oxooctanoyl-CoA <-> acetyl-CoA(4-) + hexanoyl-CoA  (intracellular)
   Genes: CE0325 or CE0673 or CE1270
   KEGG R04747

3. Octanoyl-CoA:acetyl-CoA C-acyltransferase (MNXR345_i), EC 2.3.1.155, 2.3.1.16, 2.3.1.9
   CoA + 3-oxodecanoyl-CoA <-> acetyl-CoA(4-) + octanoyl-CoA(4-)  (intracellular)
   Genes: CE0325 or CE0673 or CE1270
   KEGG R03778

4. Decanoyl-CoA:acetyl-CoA C-acyltransferase (MNXR346_i), EC 2.3.1.155, 2.3.1.16, 2.3.1.9
   CoA + 3-oxolauroyl-CoA <-> acetyl-CoA(4-) + decanoyl-CoA  (intracellular)
   Genes: CE0325 or CE0673 or CE1270
   KEGG R04742

5. Lauroyl-CoA:acetyl-CoA C-acyltransferase (MNXR347_i), EC 2.3.1.155, 2.3.1.16, 2.3.1.9
   CoA + 3-oxotetradecanoyl-CoA <-> acetyl-CoA(4-) + lauroyl-CoA(4-)  (intracellular)
   Genes: CE0325 or CE0673 or CE1270
   KEGG R03858

6. myristoyl-CoA:acetylCoA C-myristoyltransferase (MNXR348_i), EC 2.3.1.155, 2.3.1.16, 2.3.1.9
   CoA + 3-oxopalmitoyl-CoA(4-) <-> acetyl-CoA(4-) + myristoyl-CoA(4-)  (intracellular)
   Genes: CE0325 or CE0673 or CE1270
   KEGG R03991

7. Acetyl-CoA:acetyl-CoA C-acetyltransferase (MNXR341_i), EC 2.3.1.16, 2.3.1.9
   CoA + acetoacetyl-CoA(4-) <-> 2 acetyl-CoA(4-)  (intracellular)
   Genes: CE0731 or CE2295
   KEGG R00238

8. Glutaryl-CoA:(acceptor) 2,3-oxidoreductase (decarboxylating) (MNXR55598_i), EC 1.3.8.6, 1.3.99.7
   H(+) + CO(2) + crotonoyl-CoA(4-) + FADH2 <-> 2 H(+) + glutaryl-CoA(5-) + FAD  (intracellular)
   Genes: CE0324 or CE0723 or CE0729 or CE2777
   KEGG R02487

9. Palmitate:CoA ligase (AMP-forming) (MNXR2003_i), EC 6.2.1.12, 6.2.1.3
   diphosphate(3-) + AMP + palmitoyl-CoA <-> palmitate + CoA + ATP  (intracellular)
   Genes: CE0421 or CE2195
   KEGG R01280

10. (S)-3-Hydroxybutanoyl-CoA hydro-lyase (MNXR1863_i), EC 4.2.1.-, 4.2.1.116, 4.2.1.17, 4.2.1.55
   H2O + crotonoyl-CoA(4-) <-> (S)-3-hydroxybutanoyl-CoA(4-)  (intracellular)
   Genes: CE0322 or MetaCyc_GJW8_333_MONOMER or MetaCyc_GJW8_2832_MONOMER or MetaCyc_GJW8_685_MONOMER
   KEGG R03026

11. (S)-3-Hydroxybutanoyl-CoA:NAD+ oxidoreductase (MNXR2899_i), EC 1.1.1.157, 1.1.1.211, 1.1.1.35
   H(+) + NADH(2-) + acetoacetyl-CoA(4-) <-> (S)-3-hydroxybutanoyl-CoA(4-) + NAD(+)  (intracellular)
   Genes: CE0722 or CE0323 or CE0675 or CE2775
   KEGG R01975

12. (S)-hydroxyhexanoyl-CoA:NAD+ oxidoreductase (MNXR2901_i), EC 1.1.1.211, 1.1.1.35
   H(+) + NADH(2-) + 3-oxohexanoyl-CoA <-> (S)-3-hydroxyhexanoyl-CoA + NAD(+)  (intracellular)
   Genes: CE0722
   KEGG R04748

13. (S)-hydroxyoctanoyl-CoA:NAD+ oxidoreductase (MNXR2902_i), EC 1.1.1.211, 1.1.1.35
   H(+) + NADH(2-) + 3-oxooctanoyl-CoA <-> (S)-3-hydroxyoctanoyl-CoA + NAD(+)  (intracellular)
   Genes: CE0722
   KEGG R04745

14. (S)-hydroxydecanoyl-CoA:NAD+ oxidoreductase (MNXR2903_i), EC 1.1.1.211, 1.1.1.35
   H(+) + NADH(2-) + 3-oxodecanoyl-CoA <-> (S)-3-hydroxydecanoyl-CoA + NAD(+)  (intracellular)
   Genes: CE0722
   KEGG R04743

15. (S)-3-hydroxydodecanoyl-CoA:NAD+ oxidoreductase (MNXR2904_i), EC 1.1.1.211, 1.1.1.35
   H(+) + NADH(2-) + 3-oxolauroyl-CoA <-> (S)-3-hydroxylauroyl-CoA + NAD(+)  (intracellular)
   Genes: CE0722
   KEGG R04741

16. primary_alcohol:NAD+ oxidoreductase (MNXR5765_i), EC 1.1.1.1, 1.1.1.71
   H(+) + NADH(2-) + aldehyde <-> NAD(+) + a primary alcohol  (intracellular)
   Genes: CE0053 or MetaCyc_GJW8_56_MONOMER or MetaCyc_GJW8_152_MONOMER or MetaCyc_GJW8_341_MONOMER or MetaCyc_GJW8_2477_MONOMER
   KEGG R00623, R07326

17. (S)-3-Hydroxytetradecanoyl-CoA:NAD+ oxidoreductase (MNXR2905_i), EC 1.1.1.211, 1.1.1.35
   H(+) + NADH(2-) + 3-oxotetradecanoyl-CoA <-> (S)-3-hydroxytetradecanoyl-CoA + NAD(+)  (intracellular)
   Genes: CE0722
   KEGG R04739

18. Aldehyde:NAD+ oxidoreductase (MNXR5569_i), EC 1.2.1.3, 1.2.1.5
   H2O + aldehyde + NAD(+) <-> 2 H(+) + NADH(2-) + fatty acid anion  (intracellular)
   Genes: CE0079 or CE0555 or CE2625 or MetaCyc_GJW8_82_MONOMER or MetaCyc_GJW8_568_MONOMER or MetaCyc_GJW8_690_MONOMER or MetaCyc_GJW8_2680_MONOMER
   KEGG R00538, R00631

19. (S)-3-Hydroxyhexadecanoyl-CoA:NAD+ oxidoreductase (MNXR2906_i), EC 1.1.1.211, 1.1.1.35
   H(+) + NADH(2-) + 3-oxopalmitoyl-CoA(4-) <-> NAD(+) + (S)-3-hydroxypalmitoyl-CoA  (intracellular)
   Genes: CE0722
   KEGG R04737

20. rubredoxin:NAD+ oxidoreductase (MNXR20782_i), EC 1.18.1.1, 1.18.1.3, 1.18.1.4
   H(+) + 2 a reduced rubredoxin + NAD(+) <-> NADH(2-) + 2 an oxidized rubredoxin  (intracellular)
   Genes: MetaCyc_GJW8_570_MONOMER
   KEGG R02000

Genes: CE0722, CE0323, CE0675, CE2775, CE0731, CE2295, CE0325, CE0673, CE1270, CE0053, MetaCyc_GJW8_56_MONOMER, MetaCyc_GJW8_152_MONOMER, MetaCyc_GJW8_341_MONOMER, MetaCyc_GJW8_2477_MONOMER, CE0324, CE0723, CE0729, CE2777, CE0079, CE0555, CE2625, MetaCyc_GJW8_82_MONOMER, MetaCyc_GJW8_568_MONOMER, MetaCyc_GJW8_690_MONOMER, MetaCyc_GJW8_2680_MONOMER, CE0421, CE2195, CE0322, MetaCyc_GJW8_333_MONOMER, MetaCyc_GJW8_2832_MONOMER, MetaCyc_GJW8_685_MONOMER, MetaCyc_GJW8_570_MONOMER